Cardiolipin Biosynthesis CL(10:0/12:0/14:0/18:2(9Z,11Z)) (SMP0176498, PW178190)

Organism: Homo sapiens
Category: Metabolite Pathway / Metabolic

Description
Cardiolipin (CL) is an important component of the inner mitochondrial membrane where it constitutes about 20% of the total lipid composition. It is essential for the optimal function of numerous enzymes that are involved in mitochondrial energy metabolism (Wikipedia). Cardiolipin biosynthesis occurs mainly in the mitochondria, but there also exists an alternative synthesis route for CDP-diacylglycerol that takes place in the endoplasmic reticulum. This second route may supplement this pathway. All membrane-localized enzymes are coloured dark green in the image. First, dihydroxyacetone phosphate (or glycerone phosphate) from glycolysis is used by the cytosolic enzyme glycerol-3-phosphate dehydrogenase [NAD(+)] to synthesize sn-glycerol 3-phosphate. Second, the mitochondrial outer membrane enzyme glycerol-3-phosphate acyltransferase esterifies an acyl-group to the sn-1 position of sn-glycerol 3-phosphate to form 1-acyl-sn-glycerol 3-phosphate (lysophosphatidic acid or LPA). Third, the enzyme 1-acyl-sn-glycerol-3-phosphate acyltransferase converts LPA into phosphatidic acid (PA or 1,2-diacyl-sn-glycerol 3-phosphate) by esterifying an acyl-group to the sn-2 position of the glycerol backbone. PA is then transferred to the inner mitochondrial membrane to continue cardiolipin synthesis. Fourth, magnesium-dependent phosphatidate cytidylyltransferase catalyzes the conversion of PA into CDP-diacylglycerol. Fifth, CDP-diacylglycerol--glycerol-3-phosphate 3-phosphatidyltransferase synthesizes phosphatidylglycerophosphate (PGP). Sixth, phosphatidylglycerophosphatase and protein-tyrosine phosphatase dephosphorylates PGP to form phosphatidylglycerol (PG). Last, cardiolipin synthase catalyzes the synthesis of cardiolipin by transferring a phosphatidyl group from a second CDP-diacylglycerol to PG. It requires a divalent metal cation cofactor.

Proteins
Glycerol-3-phosphate dehydrogenase [NAD(+)], cytoplasmic (GPD1, P21695); 1-Acyl-sn-glycerol-3-phosphate acyltransferase epsilon (AGPAT5, Q9NUQ2); Phosphatidate cytidylyltransferase 2 (CDS2, O95674); CDP-diacylglycerol--glycerol-3-phosphate 3-phosphatidyltransferase, mitochondrial (PGS1, Q32NB8); Phosphatidylglycerophosphatase and protein-tyrosine phosphatase 1 (PTPMT1, Q8WUK0); Cardiolipin synthase (CRLS1, Q9UJA2); Glycerol-3-phosphate acyltransferase

Genes in the diagram
GPAM

Metabolites
CDP-DG(10:0/12:0); Coenzyme A; Cytidine monophosphate; Cytidine triphosphate; Decanoyl-CoA; Dihydroxyacetone phosphate; Glycerol 3-phosphate; Hydrogen Ion; Lauroyl-CoA; LysoPA(10:0/0:0); NAD; NADH; PA(10:0/12:0); PG(16:0/16:0); PGP(10:0/12:0); Phosphate; Pyrophosphate; Water

Reactions among these elements
1. Dihydroxyacetone phosphate + NADH => Glycerol 3-phosphate + NAD; enzyme: Glycerol-3-phosphate dehydrogenase [NAD(+)], cytoplasmic (GPD1)
2. Decanoyl-CoA + Glycerol 3-phosphate => Coenzyme A + LysoPA(10:0/0:0); enzyme: Glycerol-3-phosphate acyltransferase (GPAM), glycerol-3-phosphate acyltransferase
3. LysoPA(10:0/0:0) + Lauroyl-CoA => Coenzyme A + PA(10:0/12:0); enzyme: 1-Acyl-sn-glycerol-3-phosphate acyltransferase epsilon

References
PMID 16678169, PMID 21173190, PMID 22409430, PMID 18238778, PMID 16460752, PMID 24549054, PMID 7772607, PMID 14702039, PMID 17974005